One subsystem of GCF_964251825.1 (pascalaldo/bigg_models_data), a genome-scale metabolic model of an organism or community that the file does not name: 6 reactions.
The model file names no subsystems; reactions are grouped by the subsystem or pathway that their identifiers have in BiGG, VMH, KEGG or MetaCyc, so a group may be only a fragment of its pathway.

- 2,3-Dihydroxybenzoate [cytosol] + H+ [cytosol] -> 2,3-dihydroxybenzoate [extracellular space]. DH23t, no gene assigned.
Boundary reactions, cytosol, both ways: Biotin.
Boundary reactions, extracellular space, leaves the system: Hydroxylamine.
Boundary reactions, extracellular space, both ways: (R)-Pantothenate; Thiamin; Trimethylamine.

Subsystem: Transport of unknown mechanism